One subsystem of Lactobacillus plantarum strain 299v (Tjmoutinho/Lactobacillus), a genome-scale metabolic model of Lactiplantibacillus plantarum: 7 reactions and 4 genes.
The model file names no subsystems; reactions are grouped by the subsystem or pathway that their identifiers have in BiGG, VMH, KEGG or MetaCyc, so a group may be only a fragment of its pathway.

reaction | equation | compartment | EC | gene rule | PMID
D-erythrose 4-phosphate:NAD+ oxidoreductase | H2O + NAD + D-Erythrose4-phosphate -> NADH + 2 H+ + 4-Phosphoerythronate | cytosol | 1.2.1.72 | 1590_._349_._peg_._1079 | -
ATP:pyridoxal 5'-phosphotransferase | ATP + Pyridoxal <-> ADP + Pyridoxal phosphate + H+ | cytosol | 2.7.1.35 | 1590_._349_._peg_._1219 | -
O-Phospho-4-hydroxy-L-threonine phospho-lyase (adding water) | H2O + 4-(Phosphonooxy)-threonine -> Phosphate + 4-Hydroxy-L-threonine | cytosol | 4.2.3.1 | 1590_._349_._peg_._1280 | -
ATP:pyridoxine 5'-phosphotransferase | ATP + Pyridoxol <-> ADP + H+ + Pyridoxine phosphate | cytosol | 2.7.1.-, 2.7.1.35 | 1590_._349_._peg_._1219 | -
ATP:pyridoxal 5'-phosphotransferase | ATP + PM <-> ADP + H+ + Pyridoxamine phosphate | cytosol | 2.7.1.35 | 1590_._349_._peg_._1219 | -
O-Phospho-4-hydroxy-L-threonine:2-oxoglutarate aminotransferase | 2-Oxoglutarate + 4-(Phosphonooxy)-threonine <-> L-Glutamate + 2-Oxo-3-hydroxy-4-phosphobutanoate | cytosol | 2.6.1.52 | 1590_._349_._peg_._709 | -
Pyridoxal 5-phosphate synthase | L-Glutamine + Glyceraldehyde3-phosphate + D-Ribulose5-phosphate -> 3 H2O + Phosphate + Pyridoxal phosphate + L-Glutamate + H+ | cytosol | - | - | -

Genes: 1590_._349_._peg_._1079, 1590_._349_._peg_._1219, 1590_._349_._peg_._1280, 1590_._349_._peg_._709

Subsystem: Vitamin B6 metabolism